EMBL GEMs Desulfomicrobium orale DSM 12838: Nucleotide Salvage Pathway
Organism: Desulfomicrobium orale DSM 12838
74 reactions and 38 genes.
The model file names no subsystems; reactions are grouped by the subsystem or pathway that their identifiers have in BiGG, VMH, KEGG or MetaCyc, so a group may be only a fragment of its pathway.

reaction | equation | compartment | EC | gene rule | PMID
Adenine deaminase | Adenine + H+ + H2O → Hypoxanthine + Ammonium | cytosol | 3.5.4.2 | WP_066606392.1 | -
Hypoxanthine dehydrogenase | H2O + Hypoxanthine + NAD+ → H+ + NADH + Xanthine | cytosol | 1.17.1.4 | WP_066606158.1 or WP_083517957.1 | -
Xanthine dehydrogenase | H2O + NAD+ + Xanthine → H+ + NADH + Urate | cytosol | 1.17.1.4 | WP_066606158.1 or WP_083517957.1 | -
Xanthine phosphoribosyltransferase | 5-Phospho-alpha-D-ribose 1-diphosphate + Xanthine → Diphosphate + Xanthosine 5'-phosphate | cytosol | 2.4.2.8 | WP_066602339.1 or WP_066606433.1 | -
5'-nucleotidase (XMP) | H2O + Xanthosine 5'-phosphate → Phosphate + Xanthosine | cytosol | 3.1.3.5 | WP_066604265.1 or WP_083517970.1 | -
Hypoxanthine phosphoribosyltransferase (Hypoxanthine) | Hypoxanthine + 5-Phospho-alpha-D-ribose 1-diphosphate → IMP + Diphosphate | cytosol | 2.4.2.8 | WP_066602339.1 or WP_066606433.1 | -
5'-nucleotidase (IMP) | H2O + IMP → Inosine + Phosphate | cytosol | 3.1.3.5 | WP_066604265.1 | -
Purine-nucleoside phosphorylase (Inosine) | Inosine + Phosphate ⇌ Hypoxanthine + Alpha-D-Ribose 1-phosphate | cytosol | 2.4.2.15 | - | -
Adenylate kinase | AMP + ATP ⇌ 2 ADP | cytosol | 2.7.4.3 | WP_066606630.1 | -
Adentylate kinase (GTP) | AMP + GTP ⇌ ADP + GDP | cytosol | 2.7.4.4 | WP_066606630.1 | -
Adenine phosphoribosyltransferase | Adenine + 5-Phospho-alpha-D-ribose 1-diphosphate → AMP + Diphosphate | cytosol | 2.4.2.8 | WP_066606433.1 | -
ATP amine hydrolysis (spontaneous) | ATP + H+ + H2O → ITP + Ammonium | cytosol | 3.5.4.18 | none (spontaneous) | -
Adentylate kinase (ITP) | AMP + ITP ⇌ ADP + IDP | cytosol | - | WP_066606630.1 | -
Nucleoside-triphosphatase (ITP) | H2O + ITP → H+ + IDP + Phosphate | cytosol | 3.6.1.5 | WP_066606660.1 | -
Nucleoside triphosphate pyrophosphorylase (itp) | H2O + ITP → H+ + IMP + Diphosphate | cytosol | 3.6.1.8 | WP_066604039.1 or WP_066608398.1 | -
CMP nucleosidase | CMP + H2O → Cytosine + Alpha-D-Ribose 5-phosphate | cytosol | 3.2.2.10 | - | -
Cytosine deaminase | Cytosine + H+ + H2O → Ammonium + Uracil | cytosol | 3.5.4.1 | WP_083518086.1 | -
Uracil phosphoribosyltransferase | 5-Phospho-alpha-D-ribose 1-diphosphate + Uracil → Diphosphate + UMP | cytosol | 2.4.2.9 | WP_066601778.1 or WP_066606480.1 | -
5'-nucleotidase (UMP) | H2O + UMP → Phosphate + Uridine | cytosol | 3.1.3.5 | WP_066604265.1 or WP_083517970.1 | -
UMP kinase | ATP + UMP ⇌ ADP + UDP | cytosol | 2.7.4.4 | WP_066607451.1 or WP_066608391.1 | -
Cytidylate kinase (CMP) | ATP + CMP ⇌ ADP + CDP | cytosol | 2.7.4.25 | WP_066608391.1 | -
Nucleoside-diphosphate kinase (ATP:CDP) | ATP + CDP ⇌ ADP + CTP | cytosol | 2.7.4.6 | WP_066603484.1 or WP_066606630.1 | -
Nucleoside triphosphate pyrophosphorylase (ctp) | CTP + H2O → CMP + H+ + Diphosphate | cytosol | 3.6.1.8 | WP_066608398.1 | -
Ribonucleoside triphosphate reductase  CTP | CTP + Reduced thioredoxin → DCTP + H2O + Oxidized thioredoxin | cytosol | 1.17.4.2 | WP_083517904.1 | -
DCTP deaminase | DCTP + H+ + H2O → DUTP + Ammonium | cytosol | 3.5.4.13 | WP_066603156.1 | -
DUTP diphosphatase | DUTP + H2O → DUMP + H+ + Diphosphate | cytosol | 3.6.1.23 | WP_066608713.1 | -
5'-nucleotidase (dUMP) | DUMP + H2O → Deoxyuridine + Phosphate | cytosol | 3.1.3.89 | WP_066604265.1 or WP_083517970.1 | -
Deoxyuridine kinase (ATP:Deoxyuridine) | ATP + Deoxyuridine → ADP + DUMP + H+ | cytosol | 2.7.1.21 | - | -
Thymidylate synthase | DUMP + 5,10-Methylenetetrahydrofolate → 7,8-Dihydrofolate + DTMP | cytosol | 2.1.1.45 | WP_066607610.1 | -
DTMP kinase | ATP + DTMP ⇌ ADP + DTDP | cytosol | 2.7.4.9 | WP_066604270.1 | -
Nucleoside-diphosphate kinase (ATP:dTDP) | ATP + DTDP ⇌ ADP + DTTP | cytosol | 2.7.4.6 | WP_066603484.1 or WP_066606630.1 | -
Nucleoside triphosphate pyrophosphorylase (dttp) | DTTP + H2O → DTMP + H+ + Diphosphate | cytosol | 3.6.1.19 | WP_066608398.1 | -
5'-nucleotidase (dTMP) | DTMP + H2O → Phosphate + Thymidine | cytosol | 3.1.3.89 | WP_066604265.1 or WP_083517970.1 | -
Thymidine kinase (ATP:thymidine) | ATP + Thymidine → ADP + DTMP + H+ | cytosol | 2.7.1.21 | - | -
Nucleoside-diphosphate kinase (ATP:dUDP) | ATP + DUDP ⇌ ADP + DUTP | cytosol | 2.7.4.6 | WP_066603484.1 or WP_066606630.1 | -
Nucleoside-diphosphate kinase (ATP:dCDP) | ATP + DCDP ⇌ ADP + DCTP | cytosol | 2.7.4.6 | WP_066603484.1 or WP_066606630.1 | -
Nucleoside triphosphate pyrophosphorylase (dctp) | DCTP + H2O → DCMP + H+ + Diphosphate | cytosol | 3.6.1.65 | WP_066608398.1 | -
Cytidylate kinase (dCMP) | ATP + DCMP ⇌ ADP + DCDP | cytosol | 2.7.4.25 | WP_066608391.1 | -
5'-nucleotidase (dCMP) | DCMP + H2O → Deoxycytidine + Phosphate | cytosol | 3.1.3.89 | WP_066604265.1 or WP_083517970.1 | -
Pyruvate kinase(4) | CDP + H+ + Phosphoenolpyruvate → CTP + Pyruvate | cytosol | 2.7.1.40 | WP_066604371.1 | -
Ribonucleoside-diphosphate reductase (CDP) | CDP + Reduced thioredoxin → DCDP + H2O + Oxidized thioredoxin | cytosol | 1.17.4.1 | WP_066603836.1 or WP_066606231.1 | -
Diguanylate cyclase | 2 GTP → 2 Diphosphate + Cyclic diguanosine monophosphate | cytosol | - | WP_066603490.1 or WP_066604290.1 or WP_066607015.1 or WP_066608375.1 or WP_066608509.1 or WP_083517911.1 or WP_083517964.1 | -
GTP amine hydrolysis (spontaneous) | GTP + H+ + H2O → Ammonium + XTP | cytosol | - | none (spontaneous) | -
Nucleoside triphosphate pyrophosphorylase (xtp) | H2O + XTP → H+ + Diphosphate + Xanthosine 5'-phosphate | cytosol | 3.6.1.66 | WP_066604039.1 | -
Guanine phosphoribosyltransferase | Guanine + 5-Phospho-alpha-D-ribose 1-diphosphate → GMP + Diphosphate | cytosol | 2.4.2.8 | WP_066602339.1 or WP_066606433.1 | -
Guanylate kinase (GMP:ATP) | ATP + GMP ⇌ ADP + GDP | cytosol | 2.7.4.8 | WP_066608442.1 | -
5'-nucleotidase (GMP) | GMP + H2O → Guanosine + Phosphate | cytosol | 3.1.3.5 | WP_066604265.1 or WP_083517970.1 | -
Guanosine kinase | ATP + Guanosine → ADP + GMP + H+ | cytosol | 2.7.1.73 | - | -
Linear diguanylate phosphodiesterase | H2O + 5-Phosphoguanylyl(3->5)guanosine → 2 GMP + H+ | cytosol | - | - | -
Nucleoside-diphosphate kinase (ATP:GDP) | ATP + GDP ⇌ ADP + GTP | cytosol | 2.7.4.6 | WP_066603484.1 or WP_066606630.1 | -
Nucleoside-diphosphate kinase (ATP:UDP) | ATP + UDP ⇌ ADP + UTP | cytosol | 2.7.4.6 | WP_066603484.1 or WP_066606630.1 | -
Nucleoside triphosphate pyrophosphorylase (utp) | H2O + UTP → H+ + Diphosphate + UMP | cytosol | 3.6.1.8 | WP_066608398.1 | -
Ribonucleoside triphosphate reductase  UTP | Reduced thioredoxin + UTP → DUTP + H2O + Oxidized thioredoxin | cytosol | 1.17.4.2 | WP_083517904.1 | -
Nicotinate-nucleotide adenylyltransferase | ATP + H+ + Nicotinate D-ribonucleotide ⇌ Deamino-NAD+ + Diphosphate | cytosol | 2.7.7.18 | WP_066605194.1 | -
5'-nucleotidase (CMP) | CMP + H2O → Cytidine + Phosphate | cytosol | 3.1.3.91 | WP_066604265.1 or WP_083517970.1 | -
5'-nucleotidase (AMP) | AMP + H2O → Adenosine + Phosphate | cytosol | 3.1.3.5 | WP_066604265.1 or WP_083517970.1 | -
Adenosine kinase | Adenosine + ATP → ADP + AMP + H+ | cytosol | 2.7.1.74 | WP_066606630.1 or WP_066606912.1 | -
Nucleoside triphosphate pyrophosphorylase (gtp) | GTP + H2O → GMP + H+ + Diphosphate | cytosol | 3.6.1.8 | WP_066607845.1 or WP_066608398.1 | -
Nucleoside triphosphate pyrophosphorylase (atp) | ATP + H2O → AMP + H+ + Diphosphate | cytosol | 3.6.1.8 | WP_066608398.1 | -
Pyruvate kinase(2) | H+ + Phosphoenolpyruvate + UDP → Pyruvate + UTP | cytosol | 2.7.1.40 | WP_066604371.1 | -
Pyruvate kinase(3) | GDP + H+ + Phosphoenolpyruvate → GTP + Pyruvate | cytosol | 2.7.1.40 | WP_066604371.1 | -
Ribonucleoside-diphosphate reductase (ADP) | ADP + Reduced thioredoxin → DADP + H2O + Oxidized thioredoxin | cytosol | 1.17.4.1 | WP_066603836.1 or WP_066606231.1 | -
Deoxyadenylate kinase | ATP + DAMP ⇌ ADP + DADP | cytosol | 2.7.4.3 | WP_066606630.1 or WP_066607772.1 | -
Nucleoside-diphosphate kinase (ATP:dADP) | ATP + DADP ⇌ ADP + DATP | cytosol | 2.7.4.6 | WP_066603484.1 or WP_066606630.1 | -
Nucleoside triphosphate pyrophosphorylase (datp) | DATP + H2O → DAMP + H+ + Diphosphate | cytosol | 3.6.1.19 | WP_066608023.1 or WP_066608398.1 | -
5'-nucleotidase (dAMP) | DAMP + H2O → Deoxyadenosine + Phosphate | cytosol | 3.1.3.89 | WP_066604265.1 or WP_083517970.1 | -
Ribonucleoside-diphosphate reductase (GDP) | GDP + Reduced thioredoxin → DGDP + H2O + Oxidized thioredoxin | cytosol | 1.17.4.1 | WP_066603836.1 or WP_066606231.1 | -
Deoxyguanylate kinase (dGMP:ATP) | ATP + DGMP ⇌ ADP + DGDP | cytosol | 2.7.4.8 | WP_066608442.1 | -
Nucleoside-diphosphate kinase (ATP:dGDP) | ATP + DGDP ⇌ ADP + DGTP | cytosol | 2.7.4.6 | WP_066603484.1 or WP_066606630.1 | -
Nucleoside triphosphate pyrophosphorylase (dgtp) | DGTP + H2O → DGMP + H+ + Diphosphate | cytosol | 3.6.1.19 | WP_066607845.1 or WP_066608398.1 | -
5'-nucleotidase (dGMP) | DGMP + H2O → Deoxyguanosine + Phosphate | cytosol | 3.1.3.89 | WP_066604265.1 or WP_083517970.1 | -
Ribonucleoside-diphosphate reductase (UDP) | Reduced thioredoxin + UDP → DUDP + H2O + Oxidized thioredoxin | cytosol | 1.17.4.1 | WP_066603836.1 or WP_066606231.1 | -
Ribonucleoside triphosphate reductase  ATP | ATP + Reduced thioredoxin → DATP + H2O + Oxidized thioredoxin | cytosol | 1.17.4.2 | WP_083517904.1 | -
Ribonucleoside triphosphate reductase  GTP | GTP + Reduced thioredoxin → DGTP + H2O + Oxidized thioredoxin | cytosol | 1.17.4.2 | WP_083517904.1 | -